A KEGG organism pathway
Organism: Sorangium sp. So ce836 (Prokaryotes > Bacteria > Myxococcota > Sorangium)
Genes are placed on KEGG's reference pathway by orthology. The organism may not use every step.
Only part of this genome's gene assignments is listed here. (part 3 of 7)

[Reaction sequence 36 (genes listed for only part of it)]
(1) GTP <=> Formamidopyrimidine nucleoside triphosphate. GTP + H2O <=> Formamidopyrimidine nucleoside triphosphate (R00428, EC 3.5.4.16). Catalysed by GTP cyclohydrolase IA: folE_1 (NQZ70_04448), folE_2 (NQZ70_06708), folE_3 (NQZ70_10641).
(2) Formamidopyrimidine nucleoside triphosphate <=> 2,5-Diaminopyrimidine nucleoside triphosphate. Formamidopyrimidine nucleoside triphosphate + H2O <=> 2,5-Diaminopyrimidine nucleoside triphosphate + Formate (R05046, EC 3.5.4.16). Catalysed by GTP cyclohydrolase IA: folE_1, folE_2, folE_3.
(3) 2,5-Diaminopyrimidine nucleoside triphosphate <=> 2,5-Diamino-6-(5'-triphosphoryl-3',4'-trihydroxy-2'-oxopentyl)-amino-4-oxopyrimidine (R05048, EC 3.5.4.16). Catalysed by GTP cyclohydrolase IA: folE_1, folE_2, folE_3.
(4) 2,5-Diamino-6-(5'-triphosphoryl-3',4'-trihydroxy-2'-oxopentyl)-amino-4-oxopyrimidine <=> 7,8-Dihydroneopterin 3'-triphosphate. 7,8-Dihydroneopterin 3'-triphosphate + H2O <=> 2,5-Diamino-6-(5'-triphosphoryl-3',4'-trihydroxy-2'-oxopentyl)-amino-4-oxopyrimidine (R04639, EC 3.5.4.16). Catalysed by GTP cyclohydrolase IA: folE_1, folE_2, folE_3.
(5) 7,8-Dihydroneopterin 3'-triphosphate <=> Dihydroneopterin phosphate. Reaction R04638.
(6) Dihydroneopterin phosphate <=> 7,8-Dihydroneopterin. Reaction R04621.
- Alternative to steps 5-6: 7,8-Dihydroneopterin 3'-triphosphate <=> 7,8-Dihydroneopterin. 7,8-Dihydroneopterin 3'-triphosphate + 3 H2O <=> 7,8-Dihydroneopterin + 3 Orthophosphate (R04620, EC 3.1.3.1). Catalysed by alkaline phosphatase D: NQZ70_01168, NQZ70_09426.
(7) 7,8-Dihydroneopterin <=> 6-(Hydroxymethyl)-7,8-dihydropterin. 7,8-Dihydroneopterin <=> Glycolaldehyde + 6-(Hydroxymethyl)-7,8-dihydropterin (R03504, EC 4.1.2.25). Catalysed by 7,8-dihydroneopterin aldolase/epimerase/oxygenase: folB (NQZ70_08538).
(8) 6-(Hydroxymethyl)-7,8-dihydropterin <=> 6-Hydroxymethyl-7,8-dihydropterin diphosphate. ATP + 6-(Hydroxymethyl)-7,8-dihydropterin <=> AMP + 6-Hydroxymethyl-7,8-dihydropterin diphosphate (R03503, EC 2.7.6.3). Catalysed by 2-amino-4-hydroxy-6-hydroxymethyldihydropteridine diphosphokinase: folK (NQZ70_04442), sulD (NQZ70_08924).
(9) From the product of step 7: 6-(Hydroxymethyl)-7,8-dihydropterin <=> Dihydropteroate. 6-(Hydroxymethyl)-7,8-dihydropterin + 4-Aminobenzoate <=> Dihydropteroate + H2O (R03066, EC 2.5.1.15). Catalysed by dihydropteroate synthase: folP (NQZ70_08984).
(10) From the product of step 8: 6-Hydroxymethyl-7,8-dihydropterin diphosphate <=> Dihydropteroate. 6-Hydroxymethyl-7,8-dihydropterin diphosphate + 4-Aminobenzoate <=> Diphosphate + Dihydropteroate (R03067, EC 2.5.1.15). Catalysed by dihydropteroate synthase: folP.
(11) Dihydropteroate <=> Dihydrofolate. Reaction R02237.
(12) Dihydrofolate <=> Tetrahydrofolate. Reaction R00936 or R00939.

[Reaction sequence 37 (genes listed for only part of it)]
(1) Acetyl-CoA <=> Pyruvate. Reaction R01196 or R10866.
(2) Pyruvate <=> Phosphoenolpyruvate. ATP + Pyruvate + Orthophosphate <=> AMP + Phosphoenolpyruvate + Diphosphate (R00206, EC 2.7.9.1). Catalysed by pyruvate, orthophosphate dikinase: ppdK (NQZ70_08892).
(3) Phosphoenolpyruvate <=> Oxaloacetate. Orthophosphate + Oxaloacetate <=> H2O + Phosphoenolpyruvate + CO2 (R00345, EC 4.1.1.31). Catalysed by phosphoenolpyruvate carboxylase: ppc (NQZ70_04338).
(4) Oxaloacetate <=> (S)-Malate. Reaction R00342 (mdh), as in step 6 of reaction sequence 12.
(5) (S)-Malate <=> Fumarate. Reaction R01082 (fumA, fumC), as in step 9 of reaction sequence 34.
(6) Fumarate <=> Succinate. Reaction R02164 (frdA_2, frdA_3, frdB_1, frdB_2), as in step 8 of reaction sequence 34.
(7) Succinate <=> Succinyl-CoA. Reaction R00405 (sucD, sucC), as in step 7 of reaction sequence 34.
(8) Succinyl-CoA <=> 2-Oxoglutarate. Reaction R01197.
(9) 2-Oxoglutarate <=> Isocitrate. Reaction R00267 (icd_1), as in step 3 of reaction sequence 9.
(10) Isocitrate <=> cis-Aconitate. Reaction R01900 (acnA), as in step 2 of reaction sequence 9.
(11) cis-Aconitate <=> Citrate. Reaction R01325 (acnA), as in step 2 of reaction sequence 9.
(12) Citrate <=> (3S)-Citryl-CoA. Reaction R01322.
(13) (3S)-Citryl-CoA <=> Oxaloacetate + Acetyl-CoA. Reaction R00354.

[Reaction sequence 38]
(1) ADP <=> dADP. dADP + Thioredoxin disulfide + H2O <=> Thioredoxin + ADP (R02017, EC 1.17.4.1). Catalysed by ribonucleoside-diphosphate reductase beta chain: nrdB (NQZ70_04869).
(2) dADP <=> dATP. ATP + dADP <=> ADP + dATP (R01137, EC 2.7.4.6). Catalysed by nucleoside-diphosphate kinase: ndk.
(3) New starting compound: GDP <=> dGDP. dGDP + Thioredoxin disulfide + H2O <=> GDP + Thioredoxin (R02019, EC 1.17.4.1). Catalysed by ribonucleoside-diphosphate reductase beta chain: nrdB.
(4) dGDP <=> dGTP. ATP + dGDP <=> ADP + dGTP (R01857, EC 2.7.4.6). Catalysed by nucleoside-diphosphate kinase: ndk.
(5) New starting compound: CDP <=> dCDP. dCDP + Thioredoxin disulfide + H2O <=> Thioredoxin + CDP (R02024, EC 1.17.4.1). Catalysed by ribonucleoside-diphosphate reductase beta chain: nrdB.
(6) dCDP <=> dCTP. ATP + dCDP <=> ADP + dCTP (R02326, EC 2.7.4.6). Catalysed by nucleoside-diphosphate kinase: ndk.
(7) New starting compound: UDP <=> dUDP. dUDP + Thioredoxin disulfide + H2O <=> Thioredoxin + UDP (R02018, EC 1.17.4.1). Catalysed by ribonucleoside-diphosphate reductase beta chain: nrdB.
(8) dUDP <=> dUTP. ATP + dUDP <=> ADP + dUTP (R02331, EC 2.7.4.6). Catalysed by nucleoside-diphosphate kinase: ndk.

[Reaction sequence 39 (genes listed for only part of it)]
(1) L-Methionine <=> S-Adenosyl-L-methionine. Orthophosphate + Diphosphate + S-Adenosyl-L-methionine <=> ATP + L-Methionine + H2O (R00177, EC 2.5.1.6). Catalysed by S-adenosylmethionine synthetase: metK (NQZ70_08669).
(2) S-Adenosyl-L-methionine <=> S-Adenosylmethioninamine. Reaction R00178 (speH), as in step 3 of reaction sequence 20.
(3) S-Adenosylmethioninamine <=> 5'-Methylthioadenosine. Reaction R01920 (speE_2), as in step 4 of reaction sequence 20.
(4) 5'-Methylthioadenosine <=> 5-Methylthio-D-ribose. Reaction R01401.
(5) 5-Methylthio-D-ribose <=> S-Methyl-5-thio-D-ribose 1-phosphate. Reaction R04143.
- Alternative to steps 4-5: 5'-Methylthioadenosine <=> S-Methyl-5-thio-D-ribose 1-phosphate. 5'-Methylthioadenosine + Orthophosphate <=> Adenine + S-Methyl-5-thio-D-ribose 1-phosphate (R01402, EC 2.4.2.28). Catalysed by 5'-methylthioadenosine phosphorylase: mtnP (NQZ70_04713).
(6) S-Methyl-5-thio-D-ribose 1-phosphate <=> S-Methyl-5-thio-D-ribulose 1-phosphate (R04420, EC 5.3.1.23). Catalysed by methylthioribose-1-phosphate isomerase: mtnA (NQZ70_02060).
(7) S-Methyl-5-thio-D-ribulose 1-phosphate <=> 2,3-Diketo-5-methylthiopentyl-1-phosphate. S-Methyl-5-thio-D-ribulose 1-phosphate <=> 2,3-Diketo-5-methylthiopentyl-1-phosphate + H2O (R07392, EC 4.2.1.109). Catalysed by methylthioribulose-1-phosphate dehydratase: mtnB_1 (NQZ70_02012), mtnB_2 (NQZ70_10233).
(8) 2,3-Diketo-5-methylthiopentyl-1-phosphate <=> 2-Hydroxy-3-keto-5-methylthiopentenyl-1-phosphate. Reaction R07393.
(9) 2-Hydroxy-3-keto-5-methylthiopentenyl-1-phosphate <=> 1,2-Dihydroxy-5-(methylthio)pent-1-en-3-one. Reaction R07394.
- Alternative to steps 8-9: 2,3-Diketo-5-methylthiopentyl-1-phosphate <=> 1,2-Dihydroxy-5-(methylthio)pent-1-en-3-one. 2,3-Diketo-5-methylthiopentyl-1-phosphate + H2O <=> 1,2-Dihydroxy-5-(methylthio)pent-1-en-3-one + Orthophosphate (R07395, EC 3.1.3.77). Catalysed by enolase-phosphatase E1: mtnC (NQZ70_02014).
(10) 1,2-Dihydroxy-5-(methylthio)pent-1-en-3-one <=> 4-Methylthio-2-oxobutanoic acid. 1,2-Dihydroxy-5-(methylthio)pent-1-en-3-one + Oxygen <=> 4-Methylthio-2-oxobutanoic acid + Formate (R07364, EC 1.13.11.54). Catalysed by 1,2-dihydroxy-3-keto-5-methylthiopentene dioxygenase: mtnD_1 (NQZ70_02013), mtnD_2 (NQZ70_10234), mtnD_3 (NQZ70_10378).
(11) 4-Methylthio-2-oxobutanoic acid => L-Methionine. Reaction R07396 or R12507.

[Reaction sequence 40 (genes listed for only part of it)]
(1) L-Aspartate <=> 4-Phospho-L-aspartate. Reaction R00480 (lysC_1, lysC_2, ask, lysC_3), as in step 1 of reaction sequence 5.
(2) 4-Phospho-L-aspartate <=> L-Aspartate 4-semialdehyde. Reaction R02291 (asd), as in step 2 of reaction sequence 5.
(3) L-Aspartate 4-semialdehyde <=> L-Homoserine. Reaction R01773 (hom), as in step 3 of reaction sequence 13. Alternatively: Reaction R01775 (hom), as in step 3 of reaction sequence 13.
(4) L-Homoserine <=> O-Succinyl-L-homoserine. Reaction R01777.
(5) O-Succinyl-L-homoserine <=> L-Cystathionine. O-Succinyl-L-homoserine + L-Cysteine <=> L-Cystathionine + Succinate (R03260, EC 2.5.1.48). Catalysed by cystathionine gamma-synthase: metB (NQZ70_00169), mgl (NQZ70_08952).
(6) From the product of step 3: L-Homoserine <=> O-Phospho-L-homoserine. Reaction R01771 (thrB_1), as in step 4 of reaction sequence 13.
(7) O-Phospho-L-homoserine <=> L-Cystathionine. Reaction R13363.
(8) L-Cystathionine <=> L-Homocysteine. Reaction R01286.
(9) L-Homocysteine <=> L-Methionine. 5-Methyltetrahydrofolate + L-Homocysteine <=> Tetrahydrofolate + L-Methionine (R00946, EC 2.1.1.13). Catalysed by 5-methyltetrahydrofolate--homocysteine methyltransferase: metH (NQZ70_07306). Alternatively: 5-Methyltetrahydropteroyltri-L-glutamate + L-Homocysteine <=> Tetrahydropteroyltri-L-glutamate + L-Methionine (R04405, EC 2.1.1.14). Catalysed by 5-methyltetrahydropteroyltriglutamate--homocysteine methyltransferase: NQZ70_02330, xecA1 (NQZ70_03343), metE (NQZ70_04871).

[Reaction sequence 41 (genes listed for only part of it)]
(1) Oxaloacetate + Acetyl-CoA <=> Citrate. Reaction R00351 (citA, gltA2), as in step 1 of reaction sequence 9.
(2) Citrate <=> cis-Aconitate. Reaction R01325 (acnA), as in step 2 of reaction sequence 9.
(3) cis-Aconitate <=> Isocitrate. Reaction R01900 (acnA), as in step 2 of reaction sequence 9.
(4) Isocitrate <=> Oxalosuccinate. Reaction R01899 (icd_1), as in step 3 of reaction sequence 9.
(5) Oxalosuccinate <=> 2-Oxoglutarate. Reaction R00268 (icd_1), as in step 3 of reaction sequence 9.
(6) 2-Oxoglutarate <=> L-Glutamate. L-Glutamate + NADP+ + H2O <=> 2-Oxoglutarate + Ammonia + NADPH + H+ (R00248, EC 1.4.1.13, 1.4.1.3, 1.4.1.4). Catalysed by glutamate dehydrogenase (NAD(P)+): gdhA (NQZ70_07675); glutamate dehydrogenase (NADP+): gdh (NQZ70_06142); glutamate synthase (NADPH) small chain: gltD_1 (NQZ70_06503).
(7) L-Glutamate <=> L-threo-3-Methylaspartate. Reaction R00262.
(8) L-threo-3-Methylaspartate <=> Mesaconate. Reaction R03696.
(9) Mesaconate <=> 2-Methylfumaryl-CoA. Reaction R10904.
(10) 2-Methylfumaryl-CoA <=> L-erythro-3-Methylmalyl-CoA. L-erythro-3-Methylmalyl-CoA <=> 2-Methylfumaryl-CoA + H2O (R05076, EC 4.2.1.148). Catalysed by 2-methylfumaryl-CoA hydratase: mch (NQZ70_00859).
(11) L-erythro-3-Methylmalyl-CoA <=> Glyoxylate. Reaction R00934.
(12) Glyoxylate + Acetyl-CoA <=> L-Malyl-CoA. Reaction R00473.
(13) L-Malyl-CoA <=> (S)-Malate. Reaction R10612.
(14) (S)-Malate <=> Oxaloacetate. Reaction R00342 (mdh), as in step 6 of reaction sequence 12.

[Reaction sequence 42 (genes listed for only part of it)]
(1) L-Leucine <=> 4-Methyl-2-oxopentanoate. L-Leucine + 2-Oxoglutarate <=> 4-Methyl-2-oxopentanoate + L-Glutamate (R01090, EC 2.6.1.42). Catalysed by branched-chain amino acid aminotransferase: ilvE_1, dat_1, ilvE_2.
(2) 4-Methyl-2-oxopentanoate + Enzyme N6-(lipoyl)lysine => [Dihydrolipoyllysine-residue (2-methylpropanoyl)transferase] S-(3-methylbutanoyl)dihydrolipoyllysine. 4-Methyl-2-oxopentanoate + Thiamin diphosphate <=> 3-Methyl-1-hydroxybutyl-ThPP + CO2 (R07601, EC 1.2.4.4). Catalysed by 2-oxoisovalerate dehydrogenase E1 component subunit alpha: NQZ70_02057; 2-oxoisovalerate dehydrogenase E1 component subunit beta: bkdA2 (NQZ70_02056). Then: 3-Methyl-1-hydroxybutyl-ThPP + Enzyme N6-(lipoyl)lysine <=> [Dihydrolipoyllysine-residue (2-methylpropanoyl)transferase] S-(3-methylbutanoyl)dihydrolipoyllysine + Thiamin diphosphate (R07602, EC 1.2.4.4). Catalysed by 2-oxoisovalerate dehydrogenase E1 component subunit alpha: NQZ70_02057; 2-oxoisovalerate dehydrogenase E1 component subunit beta: bkdA2.
(3) [Dihydrolipoyllysine-residue (2-methylpropanoyl)transferase] S-(3-methylbutanoyl)dihydrolipoyllysine <=> 3-Methylbutanoyl-CoA + Enzyme N6-(dihydrolipoyl)lysine. 3-Methylbutanoyl-CoA + Enzyme N6-(dihydrolipoyl)lysine <=> CoA + [Dihydrolipoyllysine-residue (2-methylpropanoyl)transferase] S-(3-methylbutanoyl)dihydrolipoyllysine (R04097, EC 2.3.1.168). Catalysed by 2-oxoisovalerate dehydrogenase E2 component (dihydrolipoyl transacylase): aceF (NQZ70_08033).
(4) Enzyme N6-(dihydrolipoyl)lysine <=> Enzyme N6-(lipoyl)lysine. Reaction R07618 (pdhD), as in step 6 of reaction sequence 34.
(5) From the product of step 3: 3-Methylbutanoyl-CoA <=> 3-Methylcrotonyl-CoA. 3-Methylbutanoyl-CoA + FAD <=> 3-Methylcrotonyl-CoA + FADH2 (R04095, EC 1.3.8.7). Catalysed by acyl-CoA dehydrogenase: acdA_2, bbsG.
(6) 3-Methylcrotonyl-CoA <=> 3-Methylglutaconyl-CoA. Reaction R04138.
(7) 3-Methylglutaconyl-CoA <=> (S)-3-Hydroxy-3-methylglutaryl-CoA. Reaction R02085.
(8) (S)-3-Hydroxy-3-methylglutaryl-CoA <=> Acetoacetate. (S)-3-Hydroxy-3-methylglutaryl-CoA <=> Acetyl-CoA + Acetoacetate (R01360, EC 4.1.3.4). Catalysed by hydroxymethylglutaryl-CoA lyase: yngG (NQZ70_05520).

[Reaction sequence 43 (genes listed for only part of it)]
(1) beta-D-Glucose 6-phosphate <=> D-Glucono-1,5-lactone 6-phosphate. beta-D-Glucose 6-phosphate + NADP+ <=> D-Glucono-1,5-lactone 6-phosphate + NADPH + H+ (R02736, EC 1.1.1.363, 1.1.1.49). Catalysed by glucose-6-phosphate 1-dehydrogenase: zwf2 (NQZ70_05560). Alternatively: beta-D-Glucose 6-phosphate + NAD+ <=> D-Glucono-1,5-lactone 6-phosphate + NADH + H+ (R10907, EC 1.1.1.363). Catalysed by glucose-6-phosphate 1-dehydrogenase: zwf2.
(2) D-Glucono-1,5-lactone 6-phosphate <=> 6-Phospho-D-gluconate. D-Glucono-1,5-lactone 6-phosphate + H2O <=> 6-Phospho-D-gluconate (R02035, EC 3.1.1.31). Catalysed by 6-phosphogluconolactonase: pgl_1 (NQZ70_05558); 6-phosphogluconolactonase: pgl_2 (NQZ70_07514), pgl_3 (NQZ70_08018).
(3) 6-Phospho-D-gluconate <=> D-Ribulose 5-phosphate. Reaction R01528 or R10221.
(4) D-Ribulose 5-phosphate <=> D-Xylulose 5-phosphate. Reaction R01529.
(5) From the product of step 3: D-Ribulose 5-phosphate <=> D-Ribose 5-phosphate. Reaction R01056 (rpiA), as in step 5 of reaction sequence 21.
(6) D-Ribose 5-phosphate + D-Xylulose 5-phosphate <=> Sedoheptulose 7-phosphate + D-Glyceraldehyde 3-phosphate. Reaction R01641 (tkt), as in step 3 of reaction sequence 21.
(7) Sedoheptulose 7-phosphate + D-Glyceraldehyde 3-phosphate <=> D-Erythrose 4-phosphate + D-Fructose 6-phosphate. Reaction R08575 (tal_1, tal_2, tal_3, NQZ70_05119), as in step 2 of reaction sequence 21.
(8) D-Erythrose 4-phosphate + D-Xylulose 5-phosphate <=> D-Fructose 6-phosphate + D-Glyceraldehyde 3-phosphate. Reaction R01067 (tkt), as in step 1 of reaction sequence 21.
(9) D-Fructose 6-phosphate <=> alpha-D-Glucose 6-phosphate. Reaction R13199.
(10) alpha-D-Glucose 6-phosphate <=> beta-D-Glucose 6-phosphate. Reaction R02739.

[Reaction sequence 44 (genes listed for only part of it)]
(1) L-Glutamate <=> L-Glutamyl-tRNA(Glu). tRNA(Glu) + L-Glutamate + ATP <=> L-Glutamyl-tRNA(Glu) + Diphosphate + AMP (R05578, EC 6.1.1.17). Catalysed by glutamyl-tRNA synthetase: gltX_2 (NQZ70_00843).
(2) L-Glutamyl-tRNA(Glu) <=> (S)-4-Amino-5-oxopentanoate. L-Glutamyl-tRNA(Glu) + NADPH + H+ <=> (S)-4-Amino-5-oxopentanoate + tRNA(Glu) + NADP+ (R04109, EC 1.2.1.70). Catalysed by glutamyl-tRNA reductase: hemA (NQZ70_02118).
(3) (S)-4-Amino-5-oxopentanoate <=> 5-Aminolevulinate. Reaction R02272.
(4) 5-Aminolevulinate <=> Porphobilinogen. 2 5-Aminolevulinate <=> Porphobilinogen + 2 H2O (R00036, EC 4.2.1.24). Catalysed by porphobilinogen synthase: hemB (NQZ70_00016).
(5) Porphobilinogen <=> Hydroxymethylbilane. 4 Porphobilinogen + H2O <=> Hydroxymethylbilane + 4 Ammonia (R00084, EC 2.5.1.61). Catalysed by hydroxymethylbilane synthase: hemC (NQZ70_02119).
(6) Hydroxymethylbilane <=> Uroporphyrinogen III. Hydroxymethylbilane <=> Uroporphyrinogen III + H2O (R03165, EC 4.2.1.75). Catalysed by uroporphyrinogen III methyltransferase / synthase: cysG.
(7) Uroporphyrinogen III <=> Coproporphyrinogen III. Uroporphyrinogen III <=> Coproporphyrinogen III + 4 CO2 (R03197, EC 4.1.1.37). Catalysed by uroporphyrinogen decarboxylase: hemE (NQZ70_09446).
(8) Coproporphyrinogen III <=> Protoporphyrinogen IX. Reaction R03220 or R06895.
(9) Protoporphyrinogen IX <=> Protoporphyrin. Reaction R03222 or R09489 or R12605.
(10) Protoporphyrin <=> Heme. Protoporphyrin + Fe2+ <=> Heme + 2 H+ (R00310, EC 4.98.1.1). Catalysed by protoporphyrin/coproporphyrin ferrochelatase: hemH (NQZ70_02177).

[Reaction sequence 45]
(1) L-Glutamine <=> Carbamoyl phosphate. 2 ATP + L-Glutamine + HCO3- + H2O <=> 2 ADP + Orthophosphate + L-Glutamate + Carbamoyl phosphate (R00575, EC 6.3.5.5). Catalysed by carbamoyl-phosphate synthase large subunit: carB (NQZ70_03022); carbamoyl-phosphate synthase small subunit: carA (NQZ70_03023).
(2) Carbamoyl phosphate <=> N-Carbamoyl-L-aspartate. Carbamoyl phosphate + L-Aspartate <=> Orthophosphate + N-Carbamoyl-L-aspartate (R01397, EC 2.1.3.2). Catalysed by aspartate carbamoyltransferase catalytic subunit: pyrB (NQZ70_04781).
(3) N-Carbamoyl-L-aspartate <=> (S)-Dihydroorotate. (S)-Dihydroorotate + H2O <=> N-Carbamoyl-L-aspartate (R01993, EC 3.5.2.3). Catalysed by dihydroorotase: pyrC (NQZ70_05470).
(4) (S)-Dihydroorotate <=> Orotate. (S)-Dihydroorotate + Quinone <=> Orotate + Hydroquinone (R01868, EC 1.3.5.2). Catalysed by dihydroorotate dehydrogenase: pyrD (NQZ70_05649).
(5) Orotate + 5-Phospho-alpha-D-ribose 1-diphosphate <=> Orotidine 5'-phosphate. Orotidine 5'-phosphate + Diphosphate <=> Orotate + 5-Phospho-alpha-D-ribose 1-diphosphate (R01870, EC 2.4.2.10). Catalysed by orotate phosphoribosyltransferase: pyrE (NQZ70_00706).
(6) Orotidine 5'-phosphate <=> UMP. Orotidine 5'-phosphate <=> UMP + CO2 (R00965, EC 4.1.1.23). Catalysed by orotidine-5'-phosphate decarboxylase: pyrF (NQZ70_04634).

[Reaction sequence 46 (genes listed for only part of it)]
(1) Chorismate <=> Isochorismate. Reaction R01717.
(2) Isochorismate <=> 2-Succinyl-5-enolpyruvyl-6-hydroxy-3-cyclohexene-1-carboxylate. Isochorismate + 2-Oxoglutarate <=> 2-Succinyl-5-enolpyruvyl-6-hydroxy-3-cyclohexene-1-carboxylate + CO2 (R08165, EC 2.2.1.9). Catalysed by 2-succinyl-5-enolpyruvyl-6-hydroxy-3-cyclohexene-1-carboxylate synthase: menD (NQZ70_03818).
(3) 2-Succinyl-5-enolpyruvyl-6-hydroxy-3-cyclohexene-1-carboxylate <=> (1R,6R)-6-Hydroxy-2-succinylcyclohexa-2,4-diene-1-carboxylate. Reaction R08166.
(4) (1R,6R)-6-Hydroxy-2-succinylcyclohexa-2,4-diene-1-carboxylate <=> 2-Succinylbenzoate. 2-Succinylbenzoate + H2O <=> (1R,6R)-6-Hydroxy-2-succinylcyclohexa-2,4-diene-1-carboxylate (R04031, EC 4.2.1.113). Catalysed by o-succinylbenzoate synthase: tfdD (NQZ70_03821).
(5) 2-Succinylbenzoate <=> 2-Succinylbenzoyl-CoA. ATP + 2-Succinylbenzoate + CoA <=> AMP + Diphosphate + 2-Succinylbenzoyl-CoA (R04030, EC 6.2.1.26). Catalysed by o-succinylbenzoate---CoA ligase: menE (NQZ70_03822).
(6) 2-Succinylbenzoyl-CoA <=> 1,4-Dihydroxy-2-naphthoyl-CoA. 2-Succinylbenzoyl-CoA <=> 1,4-Dihydroxy-2-naphthoyl-CoA + H2O (R07263, EC 4.1.3.36). Catalysed by naphthoate synthase: menB (NQZ70_06823).
(7) 1,4-Dihydroxy-2-naphthoyl-CoA <=> 1,4-Dihydroxy-2-naphthoate. 1,4-Dihydroxy-2-naphthoyl-CoA + H2O <=> 1,4-Dihydroxy-2-naphthoate + CoA (R07262, EC 3.1.2.28). Catalysed by 1,4-dihydroxy-2-naphthoyl-CoA hydrolase: entH (NQZ70_07144).
(8) 1,4-Dihydroxy-2-naphthoate + all-trans-Polyprenyl diphosphate <=> Demethylmenaquinol. all-trans-Polyprenyl diphosphate + 1,4-Dihydroxy-2-naphthoate <=> Demethylmenaquinol + Diphosphate + CO2 (R10757, EC 2.5.1.74). Catalysed by 1,4-dihydroxy-2-naphthoate polyprenyltransferase: menA_1 (NQZ70_00101), menA_3 (NQZ70_03820).
(9) Demethylmenaquinol <=> Menaquinol. Reaction R09736.

[Reaction sequence 47 (genes listed for only part of it)]
(1) Uroporphyrinogen III <=> Precorrin 2. Reaction R03194 (cysG), as in step 1 of reaction sequence 35.
(2) Precorrin 2 <=> Precorrin 3A. S-Adenosyl-L-methionine + Precorrin 2 <=> S-Adenosyl-L-homocysteine + Precorrin 3A + H+ (R03948, EC 2.1.1.130). Catalysed by precorrin-2/cobalt-factor-2 C20-methyltransferase: cbiL.
(3) Precorrin 3A <=> Precorrin 3B. Reaction R05217.
(4) Precorrin 3B <=> Precorrin 4. Reaction R05180.
(5) Precorrin 4 <=> Precorrin 5. S-Adenosyl-L-methionine + Precorrin 4 <=> S-Adenosyl-L-homocysteine + Precorrin 5 (R05181, EC 2.1.1.133). Catalysed by precorrin-4/cobalt-precorrin-4 C11-methyltransferase: cobM.
(6) Precorrin 5 <=> Precorrin 6X. Reaction R05219.
(7) Precorrin 6X <=> Precorrin 6Y. Reaction R05150.
(8) Precorrin 6Y <=> Precorrin 8X. 2 S-Adenosyl-L-methionine + Precorrin 6Y <=> 2 S-Adenosyl-L-homocysteine + Precorrin 8X + CO2 (R05149, EC 2.1.1.132). Catalysed by precorrin-6B C5,15-methyltransferase / cobalt-precorrin-6B C5,C15-methyltransferase: cbiET.
(9) Precorrin 8X <=> Hydrogenobyrinate (R05177, EC 5.4.99.61). Catalysed by precorrin-8X/cobalt-precorrin-8 methylmutase: cbiC.
(10) Hydrogenobyrinate <=> Hydrogenobyrinate a,c diamide. Hydrogenobyrinate + 2 L-Glutamine + 2 ATP + 2 H2O <=> Hydrogenobyrinate a,c diamide + 2 Orthophosphate + 2 L-Glutamate + 2 ADP (R05224, EC 6.3.5.9). Catalysed by cobyrinic acid a,c-diamide synthase: cbiA.
(11) Hydrogenobyrinate a,c diamide <=> Cob(II)yrinate a,c diamide. Reaction R05227.

[Reaction sequence 48 (genes listed for only part of it)]
(1) Glycine <=> L-Serine. 5,10-Methylenetetrahydrofolate + Glycine + H2O <=> Tetrahydrofolate + L-Serine (R00945, EC 2.1.2.1). Catalysed by glycine hydroxymethyltransferase: glyA (NQZ70_08034).
(2) L-Serine <=> Hydroxypyruvate. Reaction R00588.
(3) Hydroxypyruvate <=> D-Glycerate. Reaction R01388.
(4) D-Glycerate <=> 2-Phospho-D-glycerate. D-Glycerate + ATP <=> 2-Phospho-D-glycerate + ADP (R08572, EC 2.7.1.165). Catalysed by glycerate 2-kinase: NQZ70_03802.
(5) 2-Phospho-D-glycerate <=> Phosphoenolpyruvate. Reaction R00658 (eno2), as in step 9 of reaction sequence 4.
(6) Phosphoenolpyruvate <=> Oxaloacetate. Reaction R00345 (ppc), as in step 3 of reaction sequence 37.
(7) Oxaloacetate <=> (S)-Malate. Reaction R00342 (mdh), as in step 6 of reaction sequence 12.
(8) (S)-Malate <=> L-Malyl-CoA. Reaction R01256.
(9) L-Malyl-CoA <=> Glyoxylate. Reaction R00473.
(10) Glyoxylate <=> Glycine. Reaction R00588.

[Reaction sequence 49 (genes listed for only part of it)]
(1) L-Aspartate <=> Iminoaspartate. Reaction R00481 or R07410 or R07407.
(2) Iminoaspartate <=> Quinolinate. Quinolinate + 2 H2O + Orthophosphate <=> Iminoaspartate + Glycerone phosphate (R04292, EC 2.5.1.72). Catalysed by quinolinate synthase: nadA (NQZ70_08800).
(3) Quinolinate <=> Nicotinate D-ribonucleotide. Nicotinate D-ribonucleotide + Diphosphate + CO2 <=> Quinolinate + 5-Phospho-alpha-D-ribose 1-diphosphate (R03348, EC 2.4.2.19). Catalysed by nicotinate-nucleotide pyrophosphorylase (carboxylating): nadC (NQZ70_03206).
(4) Nicotinate D-ribonucleotide <=> Deamino-NAD+. ATP + Nicotinate D-ribonucleotide <=> Diphosphate + Deamino-NAD+ (R03005, EC 2.7.7.18). Catalysed by nicotinate-nucleotide adenylyltransferase: nadD (NQZ70_03080).
(5) Deamino-NAD+ <=> NAD+. ATP + Deamino-NAD+ + Ammonia <=> AMP + Diphosphate + NAD+ (R00189, EC 6.3.1.5). Catalysed by NAD+ synthase: nadE_1 (NQZ70_04782). Alternatively: ATP + Deamino-NAD+ + L-Glutamine + H2O <=> AMP + Diphosphate + NAD+ + L-Glutamate (R00257, EC 6.3.5.1). Catalysed by NAD+ synthase (glutamine-hydrolysing): nadE_2 (NQZ70_10392).

[Reaction sequence 50 (genes listed for only part of it)]
(1) D-Erythrose 4-phosphate <=> 4-Phospho-D-erythronate. Reaction R01825.
(2) 4-Phospho-D-erythronate <=> 2-Oxo-3-hydroxy-4-phosphobutanoate. Reaction R04210.
(3) 2-Oxo-3-hydroxy-4-phosphobutanoate <=> O-Phospho-4-hydroxy-L-threonine. O-Phospho-4-hydroxy-L-threonine + 2-Oxoglutarate <=> 2-Oxo-3-hydroxy-4-phosphobutanoate + L-Glutamate (R05085, EC 2.6.1.52). Catalysed by phosphoserine aminotransferase: serC (NQZ70_05644).
(4) O-Phospho-4-hydroxy-L-threonine <=> 2-Amino-3-oxo-4-phosphonooxybutyrate. O-Phospho-4-hydroxy-L-threonine + NAD+ <=> 2-Amino-3-oxo-4-phosphonooxybutyrate + NADH + H+ (R05681, EC 1.1.1.262). Catalysed by 4-hydroxythreonine-4-phosphate dehydrogenase: pdxA2 (NQZ70_07830).
(5) 2-Amino-3-oxo-4-phosphonooxybutyrate <=> 3-Amino-2-oxopropyl phosphate. 2-Amino-3-oxo-4-phosphonooxybutyrate <=> 3-Amino-2-oxopropyl phosphate + CO2 (R07406, EC 1.1.1.262). Catalysed by 4-hydroxythreonine-4-phosphate dehydrogenase: pdxA2.
(6) 3-Amino-2-oxopropyl phosphate <=> Pyridoxine phosphate. 3-Amino-2-oxopropyl phosphate + 1-Deoxy-D-xylulose 5-phosphate <=> Pyridoxine phosphate + Orthophosphate + 2 H2O (R05838, EC 2.6.99.2). Catalysed by pyridoxine 5-phosphate synthase: pdxJ (NQZ70_07261).
(7) Pyridoxine phosphate <=> Pyridoxal phosphate. Pyridoxine phosphate + Oxygen <=> Hydrogen peroxide + Pyridoxal phosphate (R00278, EC 1.4.3.5). Catalysed by pyridoxamine 5'-phosphate oxidase: pdxH (NQZ70_06526).

[Reaction sequence 51 (genes listed for only part of it)]
(1) UDP <=> dUDP. Reaction R02018 (nrdB), as in step 7 of reaction sequence 38.
(2) dUDP <=> dUTP. Reaction R02331 (ndk), as in step 8 of reaction sequence 38.
(3) dUTP <=> dUMP. dUTP + H2O <=> dUMP + Diphosphate (R02100, EC 3.6.1.23). Catalysed by dUTP diphosphatase: dut (NQZ70_04342).
(4) dUMP <=> dTMP. Reaction R02101 or R06613.
(5) dTMP <=> dTDP. ATP + dTMP <=> ADP + dTDP (R02094, EC 2.7.4.9). Catalysed by dTMP kinase: tmk (NQZ70_01251).
(6) dTDP <=> dTTP. ATP + dTDP <=> ADP + dTTP (R02093, EC 2.7.4.6). Catalysed by nucleoside-diphosphate kinase: ndk.

[Reaction sequence 52 (genes listed for only part of it)]
(1) Sulfur-carrier protein <=> Adenylyl-[sulfur-carrier protein]. Reaction R07459.
(2) Adenylyl-[sulfur-carrier protein] <=> Thiocarboxy-[sulfur-carrier protein]. Reaction R07461.
(3) New starting compound: Glycine <=> Iminoglycine. Glycine + Oxygen <=> Iminoglycine + Hydrogen peroxide (R07463, EC 1.4.3.19). Catalysed by glycine oxidase: hcnC (NQZ70_10064).
(4) 1-Deoxy-D-xylulose 5-phosphate + Iminoglycine + Thiocarboxy-[sulfur-carrier protein] <=> 2-[(2R,5Z)-2-Carboxy-4-methylthiazol-5(2H)-ylidene]ethyl phosphate. 1-Deoxy-D-xylulose 5-phosphate + Iminoglycine + Thiocarboxy-[sulfur-carrier protein] <=> 2-[(2R,5Z)-2-Carboxy-4-methylthiazol-5(2H)-ylidene]ethyl phosphate + Sulfur-carrier protein + 2 H2O (R10247, EC 2.8.1.10). Catalysed by thiazole synthase: thiG (NQZ70_05439).
(5) 2-[(2R,5Z)-2-Carboxy-4-methylthiazol-5(2H)-ylidene]ethyl phosphate <=> 2-(2-Carboxy-4-methylthiazol-5-yl)ethyl phosphate. Reaction R09977.
(6) New starting compound: Aminoimidazole ribotide <=> 4-Amino-2-methyl-5-(phosphooxymethyl)pyrimidine. Aminoimidazole ribotide + S-Adenosyl-L-methionine <=> 4-Amino-2-methyl-5-(phosphooxymethyl)pyrimidine + 5'-Deoxyadenosine + L-Methionine + Formate + CO (R03472, EC 4.1.99.17). Catalysed by phosphomethylpyrimidine synthase: thiC (NQZ70_05448).
(7) 4-Amino-2-methyl-5-(phosphooxymethyl)pyrimidine <=> 4-Amino-5-hydroxymethyl-2-methylpyrimidine diphosphate. Reaction R04509.
(8) 4-Amino-5-hydroxymethyl-2-methylpyrimidine diphosphate + 2-(2-Carboxy-4-methylthiazol-5-yl)ethyl phosphate <=> Thiamin monophosphate. 4-Amino-5-hydroxymethyl-2-methylpyrimidine diphosphate + 2-(2-Carboxy-4-methylthiazol-5-yl)ethyl phosphate <=> Thiamin monophosphate + Diphosphate + CO2 (R10712, EC 2.5.1.3). Catalysed by thiamine-phosphate pyrophosphorylase: thiE_1 (NQZ70_02281), thiE_2 (NQZ70_05434).
(9) Thiamin monophosphate <=> Thiamin diphosphate. ATP + Thiamin monophosphate <=> ADP + Thiamin diphosphate (R00617, EC 2.7.4.16). Catalysed by thiamine-monophosphate kinase: thiL_1 (NQZ70_00634).

[Reaction sequence 53 (genes listed for only part of it)]
(1) Oxaloacetate + Propanoyl-CoA <=> 2-Methylcitrate. Reaction R00931.
(2) 2-Methylcitrate <=> 2-Methyl-trans-aconitate. Reaction R11263.
(3) 2-Methyl-trans-aconitate <=> (Z)-But-2-ene-1,2,3-tricarboxylate. Reaction R11264.
(4) (Z)-But-2-ene-1,2,3-tricarboxylate <=> (2S,3R)-3-Hydroxybutane-1,2,3-tricarboxylate. (2S,3R)-3-Hydroxybutane-1,2,3-tricarboxylate <=> (Z)-But-2-ene-1,2,3-tricarboxylate + H2O (R04425, EC 4.2.1.99). Catalysed by aconitate hydratase A / 2-methylisocitrate dehydratase: acnA.

This pathway is Metabolic pathways - Sorangium sp. So ce836.
KEGG pathway sorg01100
